407148.6 (emmamglass/PATHGENN): dTDP-3-acetamido-alpha-D-fucose biosynthesis
Organism: Campylobacter jejuni subsp. jejuni 81116
3 reactions and 3 genes.
The model file names no subsystems; reactions are grouped by the subsystem or pathway that their identifiers have in BiGG, VMH, KEGG or MetaCyc, so a group may be only a fragment of its pathway.

1. acetyl-CoA:dTDP-3-amino-3,6-dideoxy-alpha-D-galactopyranose 3-N-acetyltransferase (rxn16713_c), EC 2.3.1.197
   Acetyl-CoA + dTDP-3-amino-3,6-dideoxy-alpha-D-galactopyranose => dTDP-3-N-acetyl-alpha-D-fucosamine + CoA + H+  (cytosol)
   Genes: ag:AAS55721

2. Dtdp-3-Amino-3,6-Dideoxy-Alpha-D-Galactopyranose:2-Oxoglutarate Aminotransferase (rxn16665_c), EC 2.6.1.90
   2-Oxoglutarate + dTDP-3-amino-3,6-dideoxy-alpha-D-galactopyranose <=> TDP-3-keto-6-deoxy--alphaD-galactose + L-Glutamate  (cytosol)
   Genes: ag:AAS55722

3. Dtdp-4-Dehydro-6-Deoxy-Alpha-D-Glucopyranose:Dtdp-3-Dehydro-6-Deoxy-Alpha-D-Galactopyranose Isomerase (rxn16742_c), EC 5.3.2.3
   dTDP-4-oxo-6-deoxy-D-glucose <=> TDP-3-keto-6-deoxy--alphaD-galactose  (cytosol)
   Genes: ag:AAS55720